lb-wt_exponential_phaseContext_Model (extrevaro/e-merlin): Heavy Metal Tolerance
Organism: Pseudomonas putida KT2440
5 reactions and 4 genes.
The model file names no subsystems; reactions are grouped by the subsystem or pathway that their identifiers have in BiGG, VMH, KEGG or MetaCyc, so a group may be only a fragment of its pathway.

1. Chromate reductase (CRO4Rx)
   Chromate + 2 H+ + 2 O2 + 2 NADH → Chromite + 2 Hydrogen peroxide + Superoxide anion + 2 NAD+  (cytosol)
   Genes: PP_4138

2. Chromite transport out via proton antiport  cytoplasm to periplasm (CRO2t3pp)
   Chromite [cytosol] + H+ [periplasm] → Chromite [periplasm] + H+ [cytosol]
   Genes: PP_2556

3. Chromate reductase (CRO4Ry)
   Chromate + 2 H+ + 2 O2 + 2 NADPH → Chromite + 2 Hydrogen peroxide + Superoxide anion + 2 NADP+  (cytosol)
   Genes: PP_4138

4. Copper  Cu2  transport out via proton antiport  periplasm (CU2t4pp)
   Copper [cytosol] + H+ [periplasm] + Potassium [periplasm] → Copper [periplasm] + H+ [cytosol] + Potassium [cytosol]
   Genes: PP_0026

5. Lead  Pb2  ABC transporter  efflux  periplasm (PB2abcpp)
   ATP C10H12N5O13P3 [cytosol] + H2O [cytosol] + Pb2 [cytosol] → ADP C10H12N5O10P2 [cytosol] + H+ [cytosol] + Pb2 [periplasm] + Phosphate [cytosol]
   Genes: PP_5139

Genes: PP_2556, PP_4138, PP_0026, PP_5139